Cardiolipin Biosynthesis CL(i-15:0/18:2(9Z,11Z)/20:0/24:0) (SMP0324297, PW329985)

Organism: Mus musculus
Category: Metabolite Pathway / Metabolic
Propagated by homology from PW244141

Description:
Cardiolipin (CL) is an important component of the inner mitochondrial membrane where it constitutes about 20% of the total lipid composition. It is essential for the optimal function of numerous enzymes that are involved in mitochondrial energy metabolism (Wikipedia). Cardiolipin biosynthesis occurs mainly in the mitochondria, but there also exists an alternative synthesis route for CDP-diacylglycerol that takes place in the endoplasmic reticulum. This second route may supplement this pathway. All membrane-localized enzymes are coloured dark green in the image. First, dihydroxyacetone phosphate (or glycerone phosphate) from glycolysis is used by the cytosolic enzyme glycerol-3-phosphate dehydrogenase [NAD(+)] to synthesize sn-glycerol 3-phosphate. Second, the mitochondrial outer membrane enzyme glycerol-3-phosphate acyltransferase esterifies an acyl-group to the sn-1 position of sn-glycerol 3-phosphate to form 1-acyl-sn-glycerol 3-phosphate (lysophosphatidic acid or LPA). Third, the enzyme 1-acyl-sn-glycerol-3-phosphate acyltransferase converts LPA into phosphatidic acid (PA or 1,2-diacyl-sn-glycerol 3-phosphate) by esterifying an acyl-group to the sn-2 position of the glycerol backbone. PA is then transferred to the inner mitochondrial membrane to continue cardiolipin synthesis. Fourth, magnesium-dependent phosphatidate cytidylyltransferase catalyzes the conversion of PA into CDP-diacylglycerol. Fifth, CDP-diacylglycerol--glycerol-3-phosphate 3-phosphatidyltransferase synthesizes phosphatidylglycerophosphate (PGP). Sixth, phosphatidylglycerophosphatase and protein-tyrosine phosphatase dephosphorylates PGP to form phosphatidylglycerol (PG). Last, cardiolipin synthase catalyzes the synthesis of cardiolipin by transferring a phosphatidyl group from a second CDP-diacylglycerol to PG. It requires a divalent metal cation cofactor.

Reactions among these elements:
1. Dihydroxyacetone phosphate + NADH => Glycerol 3-phosphate + NAD; catalyst: Glycerol-3-phosphate dehydrogenase [NAD(+)], cytoplasmic (Gpd1)
2. Isopentadecanoyl-CoA + Glycerol 3-phosphate => Coenzyme A + LysoPA(i-15:0/0:0); catalyst: Glycerol-3-phosphate acyltransferase

Proteins:
Glycerol-3-phosphate dehydrogenase [NAD(+)], cytoplasmic (Gpd1, P13707); Glycerol-3-phosphate dehydrogenase [NAD(+)], cytoplasmic (Gpd1, Q5DTS5); 1-Acyl-sn-glycerol-3-phosphate acyltransferase epsilon (Agpat5, Q9D1E8); 1-acyl-sn-glycerol-3-phosphate acyltransferase epsilon (Agpat5, Q8CGN6); Phosphatidate cytidylyltransferase 2 (Cds2, Q99L43); Phosphatidate cytidylyltransferase 2 (Cds2, Q6NSU1); CDP-diacylglycerol--glycerol-3-phosphate 3-phosphatidyltransferase, mitochondrial (Pgs1, Q8BHF7); CDP-diacylglycerol--glycerol-3-phosphate 3-phosphatidyltransferase, mitochondrial (Pgs1, Q8R4R7); Phosphatidylglycerophosphatase and protein-tyrosine phosphatase 1 (Ptpmt1, Q66GT5); Phosphatidylglycerophosphatase and protein-tyrosine phosphatase 1 (Ptpmt1, Q9D622); Glycerol-3-phosphate acyltransferase; Cardiolipin synthase

Genes in the diagram:
Gpam, Crls1

Metabolites:
(9Z,11Z)-Octadecadienoyl-CoA; CDP-DG(20:0/24:0); CDP-DG(i-15:0/18:2(9Z,11Z)); Coenzyme A; Cytidine monophosphate; Cytidine triphosphate; Dihydroxyacetone phosphate; Glycerol 3-phosphate; Hydrogen Ion; Isopentadecanoyl-CoA; LysoPA(i-15:0/0:0); NAD; NADH; PG(16:0/16:0); Phosphate; Pyrophosphate; Water

References:
PMID 3027100, PMID 3755721, PMID 3015943, PMID 1721057, PMID 16682971, PMID 16141072